Cardiolipin Biosynthesis CL(18:1(9Z)/16:0/20:3(11Z,14Z,17Z)/20:5(5Z,8Z,11Z,14Z,17Z)) (SMP0291600)

Organism: Mus musculus
Category: Metabolite Pathway / Metabolic

Reactions among these elements
1. Cytidine triphosphate + PA(18:1(9Z)/16:0) => Pyrophosphate + CDP-DG(18:1(9Z)/16:0); catalyst: Phosphatidate cytidylyltransferase 2 (Cds2)
2. Dihydroxyacetone phosphate + NADH => Glycerol 3-phosphate + NAD; catalyst: Glycerol-3-phosphate dehydrogenase [NAD(+)], cytoplasmic (Gpd1)
3. CDP-DG(18:1(9Z)/16:0) + Glycerol 3-phosphate => PGP(18:1(9Z)/16:0) + Cytidine monophosphate; catalyst: CDP-diacylglycerol--glycerol-3-phosphate 3-phosphatidyltransferase, mitochondrial (Pgs1)
4. Oleoyl-CoA + Glycerol 3-phosphate => Coenzyme A + LysoPA(18:1(9Z)/0:0); catalyst: Glycerol-3-phosphate acyltransferase (Gpam), glycerol-3-phosphate acyltransferase

Proteins
Glycerol-3-phosphate dehydrogenase [NAD(+)], cytoplasmic (Gpd1, P13707); Glycerol-3-phosphate dehydrogenase [NAD(+)], cytoplasmic (Gpd1, Q5DTS5); 1-Acyl-sn-glycerol-3-phosphate acyltransferase epsilon (Agpat5, Q9D1E8); 1-acyl-sn-glycerol-3-phosphate acyltransferase epsilon (Agpat5, Q8CGN6); Phosphatidate cytidylyltransferase 2 (Cds2, Q99L43); Phosphatidate cytidylyltransferase 2 (Cds2, Q6NSU1); CDP-diacylglycerol--glycerol-3-phosphate 3-phosphatidyltransferase, mitochondrial (Pgs1, Q8BHF7); CDP-diacylglycerol--glycerol-3-phosphate 3-phosphatidyltransferase, mitochondrial (Pgs1, Q8R4R7); Phosphatidylglycerophosphatase and protein-tyrosine phosphatase 1 (Ptpmt1, Q66GT5); Phosphatidylglycerophosphatase and protein-tyrosine phosphatase 1 (Ptpmt1, Q9D622); Glycerol-3-phosphate acyltransferase; Cardiolipin synthase

Genes in the diagram
Gpam, Crls1

Metabolites
CDP-DG(18:1(9Z)/16:0); Coenzyme A; Cytidine monophosphate; Cytidine triphosphate; Dihydroxyacetone phosphate; Glycerol 3-phosphate; Hydrogen Ion; LysoPA(18:1(9Z)/0:0); NAD; NADH; Oleoyl-CoA; PA(18:1(9Z)/16:0); PG(16:0/16:0); PGP(18:1(9Z)/16:0); Phosphate; Pyrophosphate; Water

Summary
Cardiolipin (CL) is an important component of the inner mitochondrial membrane where it constitutes about 20% of the total lipid composition. It is essential for the optimal function of numerous enzymes that are involved in mitochondrial energy metabolism (Wikipedia). Cardiolipin biosynthesis occurs mainly in the mitochondria, but there also exists an alternative synthesis route for CDP-diacylglycerol that takes place in the endoplasmic reticulum. This second route may supplement this pathway. All membrane-localized enzymes are coloured dark green in the image. First, dihydroxyacetone phosphate (or glycerone phosphate) from glycolysis is used by the cytosolic enzyme glycerol-3-phosphate dehydrogenase [NAD(+)] to synthesize sn-glycerol 3-phosphate. Second, the mitochondrial outer membrane enzyme glycerol-3-phosphate acyltransferase esterifies an acyl-group to the sn-1 position of sn-glycerol 3-phosphate to form 1-acyl-sn-glycerol 3-phosphate (lysophosphatidic acid or LPA). Third, the enzyme 1-acyl-sn-glycerol-3-phosphate acyltransferase converts LPA into phosphatidic acid (PA or 1,2-diacyl-sn-glycerol 3-phosphate) by esterifying an acyl-group to the sn-2 position of the glycerol backbone. PA is then transferred to the inner mitochondrial membrane to continue cardiolipin synthesis. Fourth, magnesium-dependent phosphatidate cytidylyltransferase catalyzes the conversion of PA into CDP-diacylglycerol. Fifth, CDP-diacylglycerol--glycerol-3-phosphate 3-phosphatidyltransferase synthesizes phosphatidylglycerophosphate (PGP). Sixth, phosphatidylglycerophosphatase and protein-tyrosine phosphatase dephosphorylates PGP to form phosphatidylglycerol (PG). Last, cardiolipin synthase catalyzes the synthesis of cardiolipin by transferring a phosphatidyl group from a second CDP-diacylglycerol to PG. It requires a divalent metal cation cofactor.

References
PMID 3027100, PMID 3755721, PMID 3015943, PMID 1721057, PMID 16682971, PMID 16141072